Cardiolipin Biosynthesis CL(i-12:0/a-21:0/i-20:0/i-12:0)[rac] (SMP0370079)

Organism: Homo sapiens
Category: Metabolite Pathway / Metabolic

Summary:
Cardiolipin (CL) is an important component of the inner mitochondrial membrane where it constitutes about 20% of the total lipid composition. It is essential for the optimal function of numerous enzymes that are involved in mitochondrial energy metabolism (Wikipedia). Cardiolipin biosynthesis occurs mainly in the mitochondria, but there also exists an alternative synthesis route for CDP-diacylglycerol that takes place in the endoplasmic reticulum. This second route may supplement this pathway. All membrane-localized enzymes are coloured dark green in the image. First, dihydroxyacetone phosphate (or glycerone phosphate) from glycolysis is used by the cytosolic enzyme glycerol-3-phosphate dehydrogenase [NAD(+)] to synthesize sn-glycerol 3-phosphate. Second, the mitochondrial outer membrane enzyme glycerol-3-phosphate acyltransferase esterifies an acyl-group to the sn-1 position of sn-glycerol 3-phosphate to form 1-acyl-sn-glycerol 3-phosphate (lysophosphatidic acid or LPA). Third, the enzyme 1-acyl-sn-glycerol-3-phosphate acyltransferase converts LPA into phosphatidic acid (PA or 1,2-diacyl-sn-glycerol 3-phosphate) by esterifying an acyl-group to the sn-2 position of the glycerol backbone. PA is then transferred to the inner mitochondrial membrane to continue cardiolipin synthesis. Fourth, magnesium-dependent phosphatidate cytidylyltransferase catalyzes the conversion of PA into CDP-diacylglycerol. Fifth, CDP-diacylglycerol--glycerol-3-phosphate 3-phosphatidyltransferase synthesizes phosphatidylglycerophosphate (PGP). Sixth, phosphatidylglycerophosphatase and protein-tyrosine phosphatase dephosphorylates PGP to form phosphatidylglycerol (PG). Last, cardiolipin synthase catalyzes the synthesis of cardiolipin by transferring a phosphatidyl group from a second CDP-diacylglycerol to PG. It requires a divalent metal cation cofactor.

Reactions among these elements:
1. Dihydroxyacetone phosphate + NADH => Glycerol 3-phosphate + NAD; catalyst: Glycerol-3-phosphate dehydrogenase [NAD(+)], cytoplasmic (GPD1)
2. Isododecanoyl-CoA + Glycerol 3-phosphate => Coenzyme A + LysoPA(i-12:0/0:0); catalyst: Glycerol-3-phosphate acyltransferase (GPAM)
3. LysoPA(i-12:0/0:0) + Anteisoheneicosanoyl-CoA => PA(i-12:0/a-21:0) + Coenzyme A; catalyst: 1-Acyl-sn-glycerol-3-phosphate acyltransferase epsilon (AGPAT5)
4. Cytidine triphosphate + PA(i-12:0/a-21:0) => Pyrophosphate + CDP-DG(i-12:0/a-21:0); catalyst: Phosphatidate cytidylyltransferase 2 (CDS2)
5. CDP-DG(i-12:0/a-21:0) + Glycerol 3-phosphate => PGP(i-12:0/a-21:0) + Cytidine monophosphate; catalyst: CDP-diacylglycerol--glycerol-3-phosphate 3-phosphatidyltransferase, mitochondrial (PGS1)

Proteins:
Glycerol-3-phosphate dehydrogenase [NAD(+)], cytoplasmic (GPD1, P21695); 1-Acyl-sn-glycerol-3-phosphate acyltransferase epsilon (AGPAT5, Q9NUQ2); Phosphatidate cytidylyltransferase 2 (CDS2, O95674); CDP-diacylglycerol--glycerol-3-phosphate 3-phosphatidyltransferase, mitochondrial (PGS1, Q32NB8); Phosphatidylglycerophosphatase and protein-tyrosine phosphatase 1 (PTPMT1, Q8WUK0); Cardiolipin synthase (CRLS1, Q9UJA2); Glycerol-3-phosphate acyltransferase

Genes in the diagram:
GPAM

Metabolites:
Anteisoheneicosanoyl-CoA; CDP-DG(i-12:0/a-21:0); CDP-DG(i-20:0/i-12:0); Coenzyme A; Cytidine monophosphate; Cytidine triphosphate; Dihydroxyacetone phosphate; Glycerol 3-phosphate; Hydrogen Ion; Isododecanoyl-CoA; LysoPA(i-12:0/0:0); NAD; NADH; PA(i-12:0/a-21:0); PG(16:0/16:0); PGP(i-12:0/a-21:0); Phosphate; Pyrophosphate; Water

References:
PMID 16678169, PMID 21173190, PMID 22409430, PMID 18238778, PMID 16460752, PMID 24549054, PMID 7772607, PMID 14702039, PMID 17974005